One carbon pool by folate in an organism or community that the file does not name
Subsystem of SRR9205555.asm1 (Gibbons-Lab/2021_microbiome_course_data), a genome-scale metabolic model of an organism or community that the file does not name. It holds 3 reactions and 4 genes.
The model file names no subsystems; reactions are grouped by the subsystem or pathway that their identifiers have in BiGG, VMH, KEGG or MetaCyc, so a group may be only a fragment of its pathway.

1. Dihydrofolate reductase (NAD+), EC 1.5.1.3
   7,8-Dihydrofolate + H+ + Nicotinamide adenine dinucleotide - reduced => Nicotinamide adenine dinucleotide + 5,6,7,8-Tetrahydrofolate  (cytosol)
   Genes: k141_93_105

2. Glycine cleavage complex, EC 2.1.2.10
   S Aminomethyldihydrolipoylprotein CH6NS2X + 5,6,7,8-Tetrahydrofolate => Dihydrolipolprotein H2S2X + 5,10-Methylenetetrahydrofolate + Ammonium  (cytosol)
   Genes: k141_327_99 or (k141_327_99 and k141_494_80)

3. FGFT_1
   N1-(5-Phospho-D-ribosyl)glycinamide + H2O + 5,10-Methenyltetrahydrofolate => N2-Formyl-N1-(5-phospho-D-ribosyl)glycinamide + 2 H+ + 5,6,7,8-Tetrahydrofolate  (cytosol)
   Genes: k141_413_12